AGORA2 Escherichia coli 8 0566: Sulfur metabolism
Organism: Escherichia coli 8 0566
13 reactions and 20 genes.

reaction | equation | compartment | EC | gene rule | PMID
S-Alkyl-L-cysteine S-oxide alkyl-sulfenate-lyase | S-Alkyl-L-cysteine S-oxide ⇌ 2-aminoacrylic acid + Alkyl sulfenate | cytosol | - | BE82_RS06815 | -
Adenosine phosphosulfate reductase (Menaquinol) | Menaquinol 8 + Phosphoadenosine phosphosulfate → 2 proton + Menaquinone 8 + adenosine 3,5-bismonophosphate(4-) + Sulfite | cytosol | 1.8.4.8 | 1005462.3.2900_12.peg | -
sulfite reductase (NADPH2) | 5 proton + 3 Nicotinamide adenine dinucleotide phosphate - reduced + Sulfite → 3 Water + Hydrogen sulfide + 3 Nicotinamide adenine dinucleotide phosphate | cytosol | 1.8.1.2 | 1005462.3.2901_14.peg or 1005462.3.2902_15.peg | -
Thiosulfate thiol sulfurtransferase | 2 Reduced glutathione + thiosulfate(2-) ⇌ Oxidized glutathione + Hydrogen sulfide + Sulfite | cytosol | - | WP_000577988.1 | -
Thiosulfate Sulfurtransferase | hydrogen cyanide + thiosulfate(2-) ⇌ proton + Sulfite + thiocyanate | cytosol | 2.8.1.1 | BE82_RS04825 | -
thiol-containing-reductant:hydroperoxide oxidoreductase | 2 Aryl thiol + Hydroperoxide ⇌ Water + alcohol + Oxidized thiol-containing reductant (R-S-S-R) | cytosol | - | WP_001068682.1 | -
S-Methyl-3-phospho-1-thio-D-glycerate phosphohydrolase | Water + S-Methyl-3-phospho-1-thio-D-glycerate ⇌ proton + S-Methyl-1-thio-D-glycerate + hydrogenphosphate | cytosol | - | BE82_RS05015 or WP_001031729.1 | -
Sulfoacetaldehyde acetyltransferase | hydrogenphosphate + Sulfoacetaldehyde → Acetyl phosphate + proton + Sulfite | cytosol | 2.3.3.15 | BE82_RS19785 or WP_001285927.1 | -
Sulfate adenyltransferase | ATP + GTP + Water + sulfate → 5-adenylyl sulfate(2-) + GDP + hydrogenphosphate + Diphosphate | cytosol | 2.7.7.4 | BE82_RS08050 and (BE82_RS08045 or WP_000372108.1) | -
Taurine dioxygenase | 2-Oxoglutarate + O2 + Taurine → Aminoacetaldehyde + Carbon dioxide + proton + Sulfite + Succinate | cytosol | 1.14.11.17 | BE82_RS19625 | -
FMN-dependent monooxygenase taurine | Reduced FMN + O2 + Taurine → Aminoacetaldehyde + FMN + Water + proton + Sulfite | cytosol | - | WP_000056006.1 or BE82_RS16910 | -
AMP,sulfite:thioredoxin-disulfide oxidoreductase(adenosine-5-phosphosulfate-forming) | Water + Phosphoadenosine phosphosulfate + Reduced thioredoxin → AMP + 2 proton + hydrogenphosphate + Sulfite + Oxidized thioredoxin | cytosol | 1.8.4.10 | unknown gene and BE82_RS08035 | -
Thioredoxin reductase (EC 1.8.1.9) | proton + Nicotinamide adenine dinucleotide phosphate - reduced + Oxidized thioredoxin ⇌ Nicotinamide adenine dinucleotide phosphate + Reduced thioredoxin | cytosol | 1.8.1.9 | WP_000537418.1 or BE82_RS17150 | -

Genes: BE82_RS06815, 1005462.3.2900_12.peg, WP_001068682.1, BE82_RS05015, WP_001031729.1, BE82_RS08035, BE82_RS19785, WP_001285927.1, BE82_RS08050, BE82_RS08045, WP_000372108.1, 1005462.3.2901_14.peg, 1005462.3.2902_15.peg, BE82_RS19625, WP_000056006.1, BE82_RS16910, BE82_RS04825, WP_000537418.1, BE82_RS17150, WP_000577988.1